Glycolysis / Gluconeogenesis in an organism or community that the file does not name
Subsystem of CL_bin_12_pep (JianfengLiu1/Biohydrogen_GEMs_iMeta), a genome-scale metabolic model of an organism or community that the file does not name. It holds 18 reactions and 27 genes.
The model file names no subsystems; reactions are grouped by the subsystem or pathway that their identifiers have in BiGG, VMH, KEGG or MetaCyc, so a group may be only a fragment of its pathway.

reaction | equation | compartment | EC | gene rule | PMID
Enolase | D-Glycerate 2-phosphate ⇌ H2O + Phosphoenolpyruvate | cytosol | 4.2.1.11 | CL_bin_12_GM001261 | -
Pyruvate kinase | ADP + H+ + Phosphoenolpyruvate → ATP + Pyruvate | cytosol | 2.7.1.40 | CL_bin_12_GM001225 | -
L-lactate dehydrogenase | L-Lactate + NAD+ ⇌ H+ + NADH + Pyruvate | cytosol | 1.1.1.27 | CL_bin_12_GM000369 or CL_bin_12_GM000444 or CL_bin_12_GM000819 or CL_bin_12_GM001196 or CL_bin_12_GM001468 | -
Pyruvate dehydrogenase | CoA + NAD+ + Pyruvate → Acetyl-CoA + CO2 + NADH | cytosol | 1.2.1.51, 1.2.4.1, 1.8.1.4, 2.3.1.12 | (CL_bin_12_GM001326 and CL_bin_12_GM001327 and CL_bin_12_GM001328) or (CL_bin_12_GM001326 and CL_bin_12_GM001327 and CL_bin_12_GM001328 and CL_bin_12_GM001329) | -
Phosphoenolpyruvate synthase | ATP + H2O + Pyruvate → AMP + 2 H+ + Phosphoenolpyruvate + Phosphate | cytosol | 2.7.9.2 | CL_bin_12_GM000845 | -
Fructose-bisphosphate aldolase | D-Fructose 1,6-bisphosphate ⇌ Dihydroxyacetone phosphate + Glyceraldehyde 3-phosphate | cytosol | 4.1.2.13 | CL_bin_12_GM000120 | -
Triose-phosphate isomerase | Dihydroxyacetone phosphate ⇌ Glyceraldehyde 3-phosphate | cytosol | 5.3.1.1 | CL_bin_12_GM000646 or CL_bin_12_GM000890 or CL_bin_12_GM001259 or CL_bin_12_GM001260 | -
Glyceraldehyde-3-phosphate dehydrogenase | Glyceraldehyde 3-phosphate + NAD+ + Phosphate ⇌ 3-Phospho-D-glyceroyl phosphate + H+ + NADH | cytosol | 1.2.1.12, 1.2.1.59 | CL_bin_12_GM001258 | -
Glyceraldehyde-3-phosphate dehydrogenase (NAD(P)+) (phosphorylating) | 3-Phospho-D-glyceroyl phosphate + H+ + NADPH → Glyceraldehyde 3-phosphate + NADP+ + Phosphate | cytosol | 1.2.1.13, 1.2.1.59 | CL_bin_12_GM001258 | -
Phosphoglycerate kinase | 3-Phospho-D-glycerate + ATP ⇌ 3-Phospho-D-glyceroyl phosphate + ADP | cytosol | 2.7.2.3 | CL_bin_12_GM001259 | -
Fructose-bisphosphatase | D-Fructose 1,6-bisphosphate + H2O → D-Fructose 6-phosphate + Phosphate | cytosol | 3.1.3.11 | CL_bin_12_GM001136 | -
Glucose-1-phosphatase | D-Glucose 1-phosphate + H2O → D-Glucose + Phosphate | cytosol | 3.1.3.10 | CL_bin_12_GM001136 | -
Aldose 1-epimerase (glucose) | D-Glucose (glc__bD_c) ⇌ D-Glucose (glc__D_c) | cytosol | - | CL_bin_12_GM001593 | -
GalMr_2 | Alpha D-glucose ⇌ D-Glucose | cytosol | - | CL_bin_12_GM000639 | -
Hexokinase (D-glucose:ATP) | ATP + D-Glucose → ADP + D-Glucose 6-phosphate + H+ | cytosol | 2.7.1.1, 2.7.1.2 | CL_bin_12_GM001413 | -
Glucose-6-phosphate phosphatase | D-Glucose 6-phosphate + H2O → D-Glucose + Phosphate | cytosol | 3.1.3.58, 3.1.3.9 | CL_bin_12_GM000791 | -
Phosphoglucomutase | D-Glucose 1-phosphate ⇌ Alpha-D-glucose 6 phosphate | cytosol | 5.4.2.2, 5.4.2.5 | CL_bin_12_GM000385 | -
Phosphoglycerate mutase | D-Glycerate 2-phosphate ⇌ 3-Phospho-D-glycerate | cytosol | 5.4.2.1, 5.4.2.11, 5.4.2.12 | CL_bin_12_GM000123 or CL_bin_12_GM000911 or CL_bin_12_GM001346 | -

Genes: CL_bin_12_GM001261, CL_bin_12_GM000120, CL_bin_12_GM001136, CL_bin_12_GM000791, CL_bin_12_GM001593, CL_bin_12_GM001258, CL_bin_12_GM000639, CL_bin_12_GM001413, CL_bin_12_GM000369, CL_bin_12_GM000444, CL_bin_12_GM000819, CL_bin_12_GM001196, CL_bin_12_GM001468, CL_bin_12_GM001326, CL_bin_12_GM001327, CL_bin_12_GM001328, CL_bin_12_GM001329, CL_bin_12_GM000385, CL_bin_12_GM001259, CL_bin_12_GM000123, CL_bin_12_GM000911, CL_bin_12_GM001346, CL_bin_12_GM000845, CL_bin_12_GM001225, CL_bin_12_GM000646, CL_bin_12_GM000890, CL_bin_12_GM001260